One subsystem of Lactobacillus reuteri strain 609d (Tjmoutinho/Lactobacillus), a genome-scale metabolic model of Limosilactobacillus reuteri: 17 reactions and 2 genes.
The model file names no subsystems; reactions are grouped by the subsystem or pathway that their identifiers have in BiGG, VMH, KEGG or MetaCyc, so a group may be only a fragment of its pathway.

1. Dodecanoyl-[acyl-carrier protein]:malonyl-CoA C-acyltransferase(decarboxylating, oxoacyl- and enoyl-reducing), EC 1.3.1.9, 2.3.1.86
   NADH + 2 H+ + (2E)-Dodecenoyl-[acp] -> NAD + Dodecanoyl-ACP  (cytosol)
   Genes: 1598_._319_._peg_._1769

2. dodecanoyl-[acyl-carrier-protein]:malonyl-[acyl-carrier-protein] C-acyltransferase (decarboxylating), EC 2.3.1.179, 2.3.1.180, 2.3.1.41
   Dodecanoyl-ACP + Malonyl-acyl-carrierprotein- -> CO2 + 3-oxotetradecanoyl-acp + ACP  (cytosol)
   Genes: 1598_._319_._peg_._1976

3. Acyl-[acyl-carrier-protein]:malonyl-[acyl-carrier-protein] C-acyltransferase (decarboxylating), EC 2.3.1.179, 2.3.1.180, 2.3.1.41
   Malonyl-acyl-carrierprotein- + Acetyl-ACP <-> CO2 + Acetoacetyl-ACP + ACP  (cytosol)
   Genes: 1598_._319_._peg_._1976

4. acetyl-CoA:[acyl-carrier-protein] S-acetyltransferase, EC 2.3.1.179, 2.3.1.180, 2.3.1.38
   Acetyl-CoA + ACP <-> CoA + Acetyl-ACP  (cytosol)
   Genes: 1598_._319_._peg_._1976

5. fatty-acyl-ACP hydrolase, EC 3.1.2.14
   ocdca + ACP -> H2O + Octadecanoyl-ACP  (cytosol)

6. Decanoyl-[acyl-carrier protein]:malonyl-CoA C-acyltransferase(decarboxylating, oxoacyl- and enoyl-reducing), EC 1.3.1.9, 2.3.1.86
   NADH + 2 H+ + (2E)-Decenoyl-[acp] -> NAD + Decanoyl-ACP  (cytosol)
   Genes: 1598_._319_._peg_._1769

7. Decanoyl-[acyl-carrier protein]:malonyl-[acyl-carrier-protein] C-acyltransferase (decarboxylating), EC 2.3.1.179, 2.3.1.180, 2.3.1.41
   Decanoyl-ACP + Malonyl-acyl-carrierprotein- -> CO2 + 3-oxododecanoyl-acp + ACP  (cytosol)
   Genes: 1598_._319_._peg_._1976

8. Butyryl-[acyl-carrier protein]:malonyl-CoA C-acyltransferase(decarboxylating, oxoacyl- and enoyl-reducing), EC 1.3.1.9, 2.3.1.86
   NADH + 2 H+ + But-2-enoyl-[acyl-carrier protein] -> NAD + Butyryl-ACP  (cytosol)
   Genes: 1598_._319_._peg_._1769

9. butyryl-[acyl-carrier protein]:malonyl-[acyl-carrier-protein] C-acyltransferase (decarboxylating), EC 2.3.1.179, 2.3.1.180, 2.3.1.41
   Butyryl-ACP + Malonyl-acyl-carrierprotein- -> CO2 + 3-Oxohexanoyl-[acp] + ACP  (cytosol)
   Genes: 1598_._319_._peg_._1976

10. rxn07579, EC 1.3.1.-, 1.3.1.9
   NADH + H+ + (2E)-Octadecenoyl-[acp] <-> NAD + Stearoyl-[acyl-carrier protein]  (cytosol)
   Genes: 1598_._319_._peg_._1769

11. Octanoyl-[acyl-carrier protein]:malonyl-CoA C-acyltransferase(decarboxylating, oxoacyl- and enoyl-reducing), EC 1.3.1.9, 2.3.1.86
   NADH + H+ + (2E)-Octenoyl-[acp] -> NAD + Octanoyl-ACP  (cytosol)
   Genes: 1598_._319_._peg_._1769

12. Octanoyl-[acyl-carrier protein]:malonyl-[acyl-carrier-protein] C-acyltransferase (decarboxylating), EC 2.3.1.179, 2.3.1.180, 2.3.1.41
   Octanoyl-ACP + Malonyl-acyl-carrierprotein- -> CO2 + 3-oxodecanoyl-acp + ACP  (cytosol)
   Genes: 1598_._319_._peg_._1976

13. Hexadecanoyl-[acyl-carrier protein]:malonyl-CoA C-acyltransferase(decarboxylating, oxoacyl- and enoyl-reducing), EC 1.3.1.9, 2.3.1.86
   NADH + H+ + (2E)-Hexadecenoyl-[acp] -> NAD + hexadecanoyl-acp  (cytosol)
   Genes: 1598_._319_._peg_._1769

14. Tetradecanoyl-[acyl-carrier protein]:malonyl-CoA C-acyltransferase(decarboxylating, oxoacyl- and enoyl-reducing), EC 1.3.1.9, 2.3.1.86
   NADH + 2 H+ + (2E)-Tetradecenoyl-[acp] -> NAD + Myristoyl-ACP  (cytosol)
   Genes: 1598_._319_._peg_._1769

15. Tetradecanoyl-[acyl-carrier protein]:malonyl-[acyl-carrier-protein] C-acyltransferase (decarboxylating), EC 2.3.1.179, 2.3.1.180, 2.3.1.41
   Myristoyl-ACP + Malonyl-acyl-carrierprotein- -> CO2 + 3-oxohexadecanoyl-acp + ACP  (cytosol)
   Genes: 1598_._319_._peg_._1976

16. Hexanoyl-[acyl-carrier protein]:malonyl-CoA C-acyltransferase(decarboxylating, oxoacyl- and enoyl-reducing), EC 1.3.1.9, 2.3.1.86
   NADH + H+ + (2E)-Hexenoyl-[acp] -> NAD + Hexanoyl-ACP  (cytosol)
   Genes: 1598_._319_._peg_._1769

17. hexanoyl-[acyl-carrier protein]:malonyl-[acyl-carrier-protein] C-acyltransferase (decarboxylating), EC 2.3.1.179, 2.3.1.180, 2.3.1.41
   H+ + Hexanoyl-ACP + Malonyl-acyl-carrierprotein- -> CO2 + 3-oxooctanoyl-acp + ACP  (cytosol)
   Genes: 1598_._319_._peg_._1976

Genes: 1598_._319_._peg_._1976, 1598_._319_._peg_._1769

Subsystem: Fatty acid biosynthesis